35790.36 (emmamglass/PATHGENN): Glutathione metabolism
Organism: Rickettsia japonica
3 reactions and 2 genes.
The model file names no subsystems; reactions are grouped by the subsystem or pathway that their identifiers have in BiGG, VMH, KEGG or MetaCyc, so a group may be only a fragment of its pathway.
Identifiers like rhe:Rh054_01080 are KEGG genes, often of other species, which seem to stand in for this genome's matching genes.

- R-S-Cysteinylglycine + H2O ⇌ R-S-Alanine + Glycine in the cytosol. Cytosol Aminopeptidase (EC 3.4.11.1, 3.4.11.2, 3.4.11.23), encoded by rhe:Rh054_01080.
- Cys-Gly + H2O ⇌ Glycine + L-Cysteine in the cytosol. L-cysteinylglycine dipeptidase (EC 3.4.11.1, 3.4.11.2, 3.4.11.23), encoded by rhe:Rh054_01080.
- NADP + Isocitrate → NADPH + CO2 + 2-Oxoglutarate in the cytosol. Isocitrate Dehydrogenase (Nadp+) (EC 1.1.1.42), encoded by rja:RJP_0282.